Citrate cycle (TCA cycle) - Helicobacter pylori Cuz20
KEGG pathway hpu00020
Organism: Helicobacter pylori Cuz20 (Prokaryotes > Bacteria > Campylobacterota > Helicobacter)
The steps and any description are KEGG's general ones. This genome's genes are matched to them by orthology.
Class: Metabolism > Carbohydrate metabolism

The citrate cycle (TCA cycle, Krebs cycle) is an important aerobic pathway for the final steps of the oxidation of carbohydrates and fatty acids. The cycle starts with acetyl-CoA, the activated form of acetate, derived from glycolysis and pyruvate oxidation for carbohydrates and from beta oxidation of fatty acids. The two-carbon acetyl group in acetyl-CoA is transferred to the four-carbon compound of oxaloacetate to form the six-carbon compound of citrate. In a series of reactions two carbons in citrate are oxidized to CO2 and the reaction pathway supplies NADH for use in the oxidative phosphorylation and other metabolic processes. The pathway also supplies important precursor metabolites including 2-oxoglutarate. At the end of the cycle the remaining four-carbon part is transformed back to oxaloacetate. According to the genome sequence data, many organisms seem to lack genes for the full cycle, but contain genes for specific segments.

## Citrate cycle, first carbon oxidation, oxaloacetate => 2-oxoglutarate (module M00010, complete in this genome)
(1) Oxaloacetate + Acetyl-CoA <=> Citrate. Citrate + CoA <=> Acetyl-CoA + H2O + Oxaloacetate (R00351, EC 2.3.3.1). Catalysed by citrate synthase: gltA (HPCU_00115).
(2) Citrate <=> Isocitrate. Citrate <=> cis-Aconitate + H2O (R01325, EC 4.2.1.3). Catalysed by aconitate hydratase 2 / 2-methylisocitrate dehydratase: HPCU_04140. Then: Isocitrate <=> cis-Aconitate + H2O (R01900, EC 4.2.1.3). Catalysed by aconitate hydratase 2 / 2-methylisocitrate dehydratase: HPCU_04140. Alternatively: Citrate <=> Isocitrate (R01324, EC 4.2.1.3). Catalysed by aconitate hydratase 2 / 2-methylisocitrate dehydratase: HPCU_04140.
(3) Isocitrate => 2-Oxoglutarate. Isocitrate + NADP+ <=> Oxalosuccinate + NADPH + H+ (R01899, EC 1.1.1.42). Catalysed by isocitrate dehydrogenase: HPCU_00120. Then: Oxalosuccinate <=> 2-Oxoglutarate + CO2 (R00268, EC 1.1.1.42). Catalysed by isocitrate dehydrogenase: HPCU_00120. Alternatively: Isocitrate + NADP+ <=> 2-Oxoglutarate + CO2 + NADPH + H+ (R00267, EC 1.1.1.42). Catalysed by isocitrate dehydrogenase: HPCU_00120.

## Citrate cycle (TCA cycle, Krebs cycle) (module M00009, partly present)
(1) Acetyl-CoA + Oxaloacetate <=> Citrate. Reaction R00351 (gltA), as in step 1 of module M00010.
(2) Citrate <=> Isocitrate. Reaction R01325 (HPCU_04140), as in step 2 of module M00010. Then: Reaction R01900 (HPCU_04140), as in step 2 of module M00010. Alternatively: Reaction R01324 (HPCU_04140), as in step 2 of module M00010.
(3) Isocitrate => 2-Oxoglutarate. Reaction R01899 (HPCU_00120), as in step 3 of module M00010. Then: Reaction R00268 (HPCU_00120), as in step 3 of module M00010. Alternatively: Reaction R00267 (HPCU_00120), as in step 3 of module M00010.
(4) 2-Oxoglutarate + Enzyme N6-(lipoyl)lysine => [Dihydrolipoyllysine-residue succinyltransferase] S-succinyldihydrolipoyllysine. Reaction R00621 then R03316 or R01700. No gene is listed for this step.
(5) [Dihydrolipoyllysine-residue succinyltransferase] S-succinyldihydrolipoyllysine <=> Succinyl-CoA + Enzyme N6-(dihydrolipoyl)lysine. Reaction R02570. No gene is listed for this step.
(6) Enzyme N6-(dihydrolipoyl)lysine <=> Enzyme N6-(lipoyl)lysine. Reaction R07618. No gene is listed for this step.
  Alternative to steps 4-5: 2-Oxoglutarate <=> Succinyl-CoA. 2 Reduced ferredoxin + Succinyl-CoA + CO2 + 2 H+ <=> 2 Oxidized ferredoxin + 2-Oxoglutarate + CoA (R01197, EC 1.2.7.11, 1.2.7.3). Catalysed by 2-oxoglutarate/2-oxoacid ferredoxin oxidoreductase subunit alpha: oorA (HPCU_03220); 2-oxoglutarate/2-oxoacid ferredoxin oxidoreductase subunit beta: oorB (HPCU_03225); 2-oxoglutarate ferredoxin oxidoreductase subunit delta: oorD (HPCU_03215); 2-oxoglutarate ferredoxin oxidoreductase subunit gamma: oorC (HPCU_03230).
(7) Succinyl-CoA <=> Succinate. Reaction R00405 or R00432 or R00727 or R10343. No gene is listed for this step.
(8) Succinate <=> Fumarate. Quinone + Succinate <=> Hydroquinone + Fumarate (R02164, EC 1.3.5.1). Catalysed by succinate dehydrogenase flavoprotein subunit: HPCU_00930; succinate dehydrogenase iron-sulfur subunit: frdB (HPCU_00925); succinate dehydrogenase subunit C: HPCU_00935.
(9) Fumarate <=> (S)-Malate. (S)-Malate <=> Fumarate + H2O (R01082, EC 4.2.1.2). Catalysed by fumarate hydratase, class II: fumC (HPCU_06770).
(10) (S)-Malate => Oxaloacetate. (S)-Malate + Quinone <=> Oxaloacetate + Hydroquinone (R00361, EC 1.1.5.4). Catalysed by malate dehydrogenase (quinone): HPCU_00395.

## Further reactions
  Pyruvate <=> Acetyl-CoA. 2 Reduced ferredoxin + Acetyl-CoA + CO2 + 2 H+ <=> 2 Oxidized ferredoxin + Pyruvate + CoA (R01196, EC 1.2.7.1, 1.2.7.11). Catalysed by pyruvate ferredoxin oxidoreductase alpha subunit: porA (HPCU_05625); pyruvate ferredoxin oxidoreductase beta subunit: HPCU_05630; pyruvate ferredoxin oxidoreductase delta subunit: porD (HPCU_05620); pyruvate ferredoxin oxidoreductase gamma subunit: HPCU_05615; 2-oxoglutarate/2-oxoacid ferredoxin oxidoreductase subunit alpha: oorA; 2-oxoglutarate/2-oxoacid ferredoxin oxidoreductase subunit beta: oorB.

## Compounds on the reference map, across all species
Pyruvate; Acetyl-CoA; 2-Oxoglutarate; Oxaloacetate; Succinate; Thiamin diphosphate; Phosphoenolpyruvate; Succinyl-CoA; Fumarate; (S)-Malate; Citrate; Isocitrate; cis-Aconitate; 2-(alpha-Hydroxyethyl)thiamine diphosphate; Oxalosuccinate; 3-Carboxy-1-hydroxypropyl-ThPP; Enzyme N6-(lipoyl)lysine; Enzyme N6-(dihydrolipoyl)lysine; [Dihydrolipoyllysine-residue succinyltransferase] S-succinyldihydrolipoyllysine; [Dihydrolipoyllysine-residue acetyltransferase] S-acetyldihydrolipoyllysine

## Modules complete in this genome
  Citrate cycle, first carbon oxidation, oxaloacetate => 2-oxoglutarate (M00010)
  Pyruvate oxidation, pyruvate => acetyl-CoA (M00307)

## Related pathways
  Glycolysis / Gluconeogenesis; Fatty acid biosynthesis; Fatty acid degradation; Oxidative phosphorylation; Arginine biosynthesis; Alanine, aspartate and glutamate metabolism; Valine, leucine and isoleucine degradation; D-Amino acid metabolism; Glyoxylate and dicarboxylate metabolism
